mergedModel (LewisLabUCSD/celegans_reconciliation): Carnitine biosynthesis
Organism: Caenorhabditis elegans
4 reactions and 24 genes.

1. trimethyllysine dioxygenase
   2-Oxoglutarate + O2 + N6,N6,N6-Trimethyl-L-lysine → CO2 + Succinate + 3-Hydroxy-N6,N6,N6-trimethyl-L-lysine  (mitochondrion)
   Genes: gbh-2 [WBGene00001523]
   Note: GENE_LIST: gbh-2
Equation: [m] : akg + o2 + tmlys = 3htmelys + co2 + succ

2. Protein lysine peptidase
   H2O + Protein N6,N6,N6-trimethyl-L-lysine → N6,N6,N6-Trimethyl-L-lysine + Random peptide (special aminoacid carrier)  (cytosol)
   Genes: unknown gene
   Note: GENE_LIST:
Equation: [c] : peptmelys + h2o = pepX + tmlys

3. artificial transformation of peptide to peptidyl-lysine
   L-lysine + Random peptide (special aminoacid carrier) → Peptidyl-L-lysine + H2O  (cytosol)
   Genes: NA
   Note: GENE_LIST:
Equation: [c] : pepX + lys-L = peplys + h2o

4. Protein-lysine methylase
   Peptidyl-L-lysine + 3 S-Adenosyl-L-methionine → 3 H+ + 3 S-Adenosyl-L-homocysteine + Protein N6,N6,N6-trimethyl-L-lysine  (cytosol)
   Genes: (set-16 [WBGene00011729] or lin-59 [WBGene00003040] or (met-1 [WBGene00016603] or set-12 [WBGene00019584]) or set-2 [WBGene00004782] or met-2 [WBGene00019883] or set-11 [WBGene00018023] or mes-2 [WBGene00003220] or set-23 [WBGene00021515] or (dot-1.1 [WBGene00021474] or dot-1.2 [WBGene00010067] or dot-1.3 [WBGene00012302] or dot-1.4 [WBGene00010120] or dot-1.5 [WBGene00022512]) or set-4 [WBGene00016313] or set-1 [WBGene00004781]) or (set-13 [WBGene00019690] or set-15 [WBGene00020006] or set-21 [WBGene00021282] or set-32 [WBGene00008062] or set-33 [WBGene00022431] or set-6 [WBGene00008206])
   Note: GENE_LIST: mes-2; lin-59; set-21; set-23; dot-1.4; dot-1.5; dot-1.2; dot-1.3; dot-1.1; set-15; set-16; set-11; set-12; set-13; met-1; met-2; set-32; set-33; set-2; set-1; set-6; set-4
Equation: [c] : peplys + (3) amet = peptmelys + (3) ahcys + (3) h

Genes: NA, set-16, lin-59, met-1, set-12, set-2, met-2, set-11, mes-2, set-23, dot-1.1, dot-1.2, dot-1.3, dot-1.4, dot-1.5, set-4, set-1, set-13, set-15, set-21, set-32, set-33, set-6, gbh-2